16bestgem Ectocarpus sp6 SP: TCA cycle II (plants and fungi)
Organism: Ectocarpus
7 reactions and 26 genes.

- (S)-malate ⇌ fumarate + H2O in the cytosol. (S)-Malate hydro-lyase, encoded by (Ecto_sp6_S_contig59_14501_1) or (Ecto_sp6_S_contig57_14306_1) or (Ecto_sp6_S_contig90_18354_1) or (Ecto_sp6_S_contig16_4395_1).
- an electron-transfer quinone + succinate ⇌ an electron-transfer quinol + fumarate in the cytosol. RXN-14971, encoded by (Ecto_sp6_S_contig6_14709_1) or (Ecto_sp6_S_contig40_11707_1) or (Ecto_sp6_S_contig81_17373_1) or (Ecto_sp6_S_contig37_10780_1) or (Ecto_sp6_S_contig11_1223_1).
- D-threo-isocitrate + NAD+ → 2-oxoglutarate + CO2 + NADH in the cytosol. Beta-ketoglutaric-isocitric carboxylase, encoded by (Ecto_sp6_S_contig56_14204_1) or (Ecto_sp6_S_contig3_9047_1).
- 2-oxoglutarate + CoA + NAD+ → succinyl-CoA + CO2 + NADH in the cytosol. 2-oxoglutarate dehydrogenase complex, encoded by (Ecto_sp6_S_contig40_11823_1) or (Ecto_sp6_S_contig50_13423_1 and Ecto_sp6_S_contig336_10076_1) or (Ecto_sp6_S_contig27_8196_1) or (Ecto_sp6_S_contig3_9134_1).
- succinate + CoA + ATP ⇌ succinyl-CoA + ADP + phosphate in the cytosol. Succinate:CoA ligase (ADP-forming), encoded by (Ecto_sp6_S_contig27_8288_1) or (Ecto_sp6_S_contig29_8607_1).
- (S)-malate + NAD+ ⇌ oxaloacetate + NADH + H+ in the cytosol. (S)-malate:NAD+ oxidoreductase, encoded by (Ecto_sp6_S_contig156_4311_1) or (Ecto_sp6_S_contig19_5489_1) or (Ecto_sp6_S_contig41_12001_1) or (Ecto_sp6_S_contig25_7593_1) or (Ecto_sp6_S_contig8_17078_1).
- acetyl-CoA + H2O + oxaloacetate → citrate + CoA + H+ in the cytosol. Citrate oxaloacetate-lyase ((pro-3S)-CH2COO- -> acetyl-CoA), encoded by (Ecto_sp6_S_contig78_16835_1) or (Ecto_sp6_S_contig64_15270_1 and Ecto_sp6_S_contig302_9310_1).

Genes: Ecto_sp6_S_contig40_11823_1, Ecto_sp6_S_contig50_13423_1, Ecto_sp6_S_contig336_10076_1, Ecto_sp6_S_contig27_8196_1, Ecto_sp6_S_contig3_9134_1, Ecto_sp6_S_contig78_16835_1, Ecto_sp6_S_contig64_15270_1, Ecto_sp6_S_contig302_9310_1, Ecto_sp6_S_contig59_14501_1, Ecto_sp6_S_contig57_14306_1, Ecto_sp6_S_contig90_18354_1, Ecto_sp6_S_contig16_4395_1, Ecto_sp6_S_contig56_14204_1, Ecto_sp6_S_contig3_9047_1, Ecto_sp6_S_contig156_4311_1, Ecto_sp6_S_contig19_5489_1, Ecto_sp6_S_contig41_12001_1, Ecto_sp6_S_contig25_7593_1, Ecto_sp6_S_contig8_17078_1, Ecto_sp6_S_contig6_14709_1, Ecto_sp6_S_contig40_11707_1, Ecto_sp6_S_contig81_17373_1, Ecto_sp6_S_contig37_10780_1, Ecto_sp6_S_contig11_1223_1, Ecto_sp6_S_contig27_8288_1, Ecto_sp6_S_contig29_8607_1